One subsystem of AGORA2 Staphylococcus aureus HI010, a genome-scale metabolic model of Staphylococcus aureus HI010, version 2.01: 8 reactions and 9 genes.

1. 4-hydroxy-tetrahydrodipicolinate synthase
   L-Aspartate 4-semialdehyde + Pyruvate ⇌ 4-hydroxy-tetrahydrodipicolinate + H2O + H+  (cytosol)
   Genes: 1156995.3.1991.peg

2. 4-hydroxy-tetrahydrodipicolinate reductase
   4-hydroxy-tetrahydrodipicolinate + H+ + NADH ⇌ H2O + NAD+ + 2,3,4,5-Tetrahydrodipicolinate  (cytosol)
   Genes: 1156995.3.1992.peg

3. L,L-diaminopimelate aminotransferase (irreversible)
   L-glutamate + H2O + H+ + 2,3,4,5-Tetrahydrodipicolinate → LL-2,6-Diaminoheptanedioate + 2-Oxoglutarate  (cytosol)
   Genes: 1156995.3.1993.peg

4. diaminopimelate epimerase, EC 5.1.1.7
   LL-2,6-Diaminoheptanedioate ⇌ meso-2,6-Diaminoheptanedioate  (cytosol)
   Genes: SUU_RS14045

5. diaminopimelate decarboxylase, EC 4.1.1.20
   meso-2,6-Diaminoheptanedioate + H+ → CO2 + L-lysine  (cytosol)
   Genes: 1156995.3.2338_21.peg

6. lysine decarboxylase, EC 4.1.1.18
   H+ + L-lysine → 1,5-Diaminopentane + CO2  (cytosol)
   Genes: SUU_RS09690

7. Acetyl-L,L-diaminopimelate aminotransferase, EC 2.6.1.-
   2-Oxoglutarate + N6-Acetyl-LL-2,6-diaminoheptanedioate ⇌ N Acetyl L 2 amino 6 oxopimelate + L-glutamate  (cytosol)
   Genes: 1156995.3.1195.peg or 1156995.3.1994.peg

8. N-acetyl-L,L-diaminopimelate deacetylase irreversible
   H2O + N6-Acetyl-LL-2,6-diaminoheptanedioate → LL-2,6-Diaminoheptanedioate + Acetate  (cytosol)
   Genes: 1156995.3.1995_18.peg

Genes: 1156995.3.1993.peg, 1156995.3.1992.peg, 1156995.3.1991.peg, 1156995.3.1195.peg, 1156995.3.1994.peg, 1156995.3.1995_18.peg, 1156995.3.2338_21.peg, SUU_RS14045, SUU_RS09690

Subsystem: Lysine metabolism